D-Glutamine and D-glutamate metabolism in Bacteroidales bacterium H3 (metagenomic species pangenome msp_0802)
Subsystem of Gut microbiome atlas model msp_0802, a genome-scale metabolic model of Bacteroidales bacterium H3 (metagenomic species pangenome msp_0802). It holds 4 reactions.
The model file names no subsystems; reactions are grouped by the subsystem or pathway that their identifiers have in BiGG, VMH, KEGG or MetaCyc, so a group may be only a fragment of its pathway.

1. L-Glutamate racemase (rxn00193), EC 5.1.1.3
   L-Glutamate <=> D-Glutamate  (cytosol)

2. UDP-N-acetylmuramoyl-L-alanine:D-glutamate ligase(ADP-forming) (rxn02008), EC 6.3.2.9
   ATP + D-Glutamate + UDP-N-acetylmuramoyl-L-alanine => ADP + Phosphate + H+ + UDP-N-acetylmuramoyl-L-alanyl-D-glutamate  (cytosol)

3. D-Glutamine amidohydrolase (rxn01153), EC 3.5.1.2, 3.5.1.35, 3.5.1.38
   H2O + D-Glutamine => NH3 + D-Glutamate  (cytosol)

4. UDP-N-acetylmuramate:L-alanine ligase (ADP-forming) (rxn02286), EC 6.3.2.8
   ATP + L-Alanine + UDP-MurNAc => ADP + Phosphate + H+ + UDP-N-acetylmuramoyl-L-alanine  (cytosol)